Cardiolipin Biosynthesis CL(16:0/18:2(9Z,12Z)/18:1(11Z)/18:1(9Z)) (SMP0027274, PW028151)

Organism: Homo sapiens
Category: Metabolic

Description:
Cardiolipin (CL) is an important component of the inner mitochondrial membrane where it constitutes about 20% of the total lipid composition. It is essential for the optimal function of numerous enzymes that are involved in mitochondrial energy metabolism. (Wikipedia) Cardiolipin biosynthesis occurs mainly in the mitochondria, but there also exists an alternative synthesis route for CDP-diacylglycerol that takes place in the endoplasmic reticulum. This second route may supplement this pathway. All membrane-localized enzymes are coloured dark green in the image. First, dihydroxyacetone phosphate (or glycerone phosphate) from glycolysis is used by the cytosolic enzyme glycerol-3-phosphate dehydrogenase [NAD(+)] to synthesize sn-glycerol 3-phosphate. Second, the mitochondrial outer membrane enzyme glycerol-3-phosphate acyltransferase esterifies an acyl-group to the sn-1 position of sn-glycerol 3-phosphate to form 1-acyl-sn-glycerol 3-phosphate (lysophosphatidic acid or LPA). Third, the enzyme 1-acyl-sn-glycerol-3-phosphate acyltransferase converts LPA into phosphatidic acid (PA or 1,2-diacyl-sn-glycerol 3-phosphate) by esterifying an acyl-group to the sn-2 position of the glycerol backbone. PA is then transferred to the inner mitochondrial membrane to continue cardiolipin synthesis. Fourth, magnesium-dependent phosphatidate cytidylyltransferase catalyzes the conversion of PA into CDP-diacylglycerol. Fifth, CDP-diacylglycerol--glycerol-3-phosphate 3-phosphatidyltransferase synthesizes phosphatidylglycerophosphate (PGP). Sixth, phosphatidylglycerophosphatase and protein-tyrosine phosphatase dephosphorylates PGP to form phosphatidylglycerol (PG). Last, cardiolipin synthase catalyzes the synthesis of cardiolipin by transferring a phosphatidyl group from a second CDP-diacylglycerol to PG. It requires a divalent metal cation cofactor.

Proteins:
Phosphatidate cytidylyltransferase 2 (CDS2, O95674); Cardiolipin synthase (CRLS1, Q9UJA2); CDP-diacylglycerol--glycerol-3-phosphate 3-phosphatidyltransferase, mitochondrial (PGS1, Q32NB8); Glycerol-3-phosphate acyltransferase 1, mitochondrial (GPAM, Q9HCL2); Glycerol-3-phosphate dehydrogenase [NAD(+)], cytoplasmic (GPD1, P21695); Phosphatidylglycerophosphatase and protein-tyrosine phosphatase 1 (PTPMT1, Q8WUK0); 1-acyl-sn-glycerol-3-phosphate acyltransferase epsilon (AGPAT5, Q9NUQ2)

Metabolites:
CDP-DG(16:0/18:2(9Z,12Z)); CDP-DG(18:1(11Z)/18:1(9Z)); CL(16:0/18:2(9Z,12Z)/18:1(11Z)/18:1(9Z)); Coenzyme A; Cytidine monophosphate; Cytidine triphosphate; Dihydroxyacetone phosphate; Glycerol 3-phosphate; Hydrogen Ion; LPA(16:0/0:0); Linoleoyl-CoA; NAD; NADH; PA(16:0/18:2(9Z,12Z)); PG(16:0/18:2(9Z,12Z)); PGP(16:0/18:2(9Z,12Z)); Palmityl-CoA; Phosphate; Pyrophosphate; Water

Steps:
1. NADH + Dihydroxyacetone phosphate + Hydrogen Ion => NAD + Glycerol 3-phosphate; catalyst: Glycerol-3-phosphate dehydrogenase [NAD(+)], cytoplasmic (GPD1)
2. Palmityl-CoA + Glycerol 3-phosphate => Coenzyme A + LPA(16:0/0:0); catalyst: Glycerol-3-phosphate acyltransferase 1, mitochondrial (GPAM)
3. Linoleoyl-CoA + LPA(16:0/0:0) => Coenzyme A + PA(16:0/18:2(9Z,12Z)); catalyst: 1-acyl-sn-glycerol-3-phosphate acyltransferase epsilon (AGPAT5)
4. Cytidine triphosphate + PA(16:0/18:2(9Z,12Z)) => CDP-DG(16:0/18:2(9Z,12Z)) + Pyrophosphate; catalyst: Phosphatidate cytidylyltransferase 2 (CDS2); EC 2.7.7.41
5. CDP-DG(16:0/18:2(9Z,12Z)) + Glycerol 3-phosphate => Cytidine monophosphate + PGP(16:0/18:2(9Z,12Z)); catalyst: CDP-diacylglycerol--glycerol-3-phosphate 3-phosphatidyltransferase, mitochondrial (PGS1); EC 2.7.8.5
6. Water + PGP(16:0/18:2(9Z,12Z)) => PG(16:0/18:2(9Z,12Z)) + Phosphate; catalyst: Phosphatidylglycerophosphatase and protein-tyrosine phosphatase 1 (PTPMT1)
7. PG(16:0/18:2(9Z,12Z)) + CDP-DG(18:1(11Z)/18:1(9Z)) => Cytidine monophosphate + CL(16:0/18:2(9Z,12Z)/18:1(11Z)/18:1(9Z)); catalyst: Cardiolipin synthase (CRLS1)

Linked pathways:
Glycolysis via Dihydroxyacetone phosphate

References:
PMID 16678169, PMID 21173190, PMID 22409430, PMID 18238778, PMID 16460752, PMID 24549054, PMID 7772607, PMID 14702039, PMID 17974005